A KEGG organism pathway
Organism: Xanthomonas hortorum (Prokaryotes > Bacteria > other Gammaproteobacteria > Xanthomonas)
Derived from the reference map by orthology, which does not show that the pathway is active here.

Genes:
- XJ27_09825: DNA polymerase III subunit epsilon [K02342; EC 2.7.7.7]
- XJ27_07980: DNA polymerase III subunit alpha [K02337; EC 2.7.7.7]
- XJ27_09670: DNA polymerase III subunit gamma/tau [K02343; EC 2.7.7.7]
- XJ27_09565: DNA polymerase III subunit delta' [K02341; EC 2.7.7.7]
- XJ27_07575: DNA polymerase III subunit delta [K02340; EC 2.7.7.7]
- XJ27_11875: DNA polymerase III subunit chi [K02339; EC 2.7.7.7]
- XJ27_15620: DNA polymerase III subunit beta [K02338; EC 2.7.7.7]
- XJ27_07610: replicative DNA helicase [K02314; EC 5.6.2.3]
- XJ27_13415: DNA primase [K02316; EC 2.7.7.101]
- XJ27_01690: single-stranded DNA-binding protein [K03111]
- XJ27_04190: single-stranded DNA-binding protein [K03111]
- XJ27_09830: ribonuclease HI [K03469; EC 3.1.26.4]
- XJ27_07975: ribonuclease HII [K03470; EC 3.1.26.4]
- XJ27_14385: DNA polymerase I [K02335; EC 2.7.7.7]
- XJ27_01425: DNA ligase (NAD(+)) LigA [K01972; EC 6.5.1.2]

This pathway is DNA replication - Xanthomonas hortorum.
KEGG pathway xhr03030
Class: Genetic Information Processing > Replication and repair
